One subsystem of blankName (saracardoso/Metabolic_Models), a genome-scale metabolic model of Homo sapiens: 10 reactions and 3 genes.

reaction | equation | compartment | EC | gene rule | PMID
3- (4-Hydroxyphenyl-)Lactate Formation | 4-hydroxyphenylpyruvate + H+ + NADH => NAD+ + 4-hydroxyphenyllactate | mitochondria | - | - | 11583838, 12232327
4-Hydroxycinnamate Formation | 4-hydroxyphenyllactate => H2O + 4-coumarate | mitochondria | - | - | 11583838, 12232327 Closed in the default model.
P-Coumaroyl Coenzyme A Formation | ATP + CoA + 4-coumarate => AMP + PPi + 4-coumaroyl-CoA | mitochondria | 6.2.1.12 | - | 11583838, 12232327 Closed in the default model.
4-Hydroxybenzoyl Coenzyme A Formation | CoA + H2O + NAD+ + 4-coumaroyl-CoA => acetyl-CoA + H+ + NADH + 4-hydroxybenzoyl-CoA | mitochondria | - | - | 11583838, 12232327 Closed in the default model.
4-Hydroxybenzoate Formation | H2O + 4-hydroxybenzoyl-CoA => 4-hydroxybenzoate + CoA + H+ | mitochondria | - | - | 11583838, 12232327 Closed in the default model.
Hydroxylation of 3-Decaprenyl-4-Hydroxybenzoate (NADH) | 3-decaprenyl-4-hydroxybenzoate + H+ + NADH + O2 => 3,4-dihydroxy-5-all-trans-decaprenylbenzoate + H2O + NAD+ | mitochondria | - | - | 11051212 Closed in the default model.
Ubiquinone Biosynthesis Monooxgenase Coq6 | 2-methoxy-6-(all-trans-decaprenyl)phenol + O2 => H2O + 2-Decaprenyl-6-Methoxy-1,4-Benzoquinone | mitochondria | - | COQ6 | 11051212, 1965190, 7380842
Ubiquinone Biosynthesis Methyltransferase Coq5 | SAM + 2-Decaprenyl-6-Methoxy-1,4-Benzoquinone => H+ + SAH + 2-Decaprenyl-6-Methoxy-3-Methyl-1,4-Benzoquinone | mitochondria | - | - | 10777520, 1965190, 7380842
Ubiquinone Biosynthesis Coq7 | H+ + NADPH + O2 + 2-Decaprenyl-6-Methoxy-3-Methyl-1,4-Benzoquinone => H2O + NADP+ + 2-Decaprenyl-5-Hydroxy-6-Methoxy-3-Methyl-1,4-Benzoquinone | mitochondria | 3.1.1.1 | COQ7 | 11051212, 1965190, 7380842
Methyltransferase Coq3 | SAM + 2-Decaprenyl-5-Hydroxy-6-Methoxy-3-Methyl-1,4-Benzoquinone => H+ + SAH + ubiquinone | mitochondria | - | COQ3 | 10777520, 11051212, 1965190, 7380842

Subsystem: Ubiquinone synthesis